Transport in [Christensenellaceae] bacterium Phil10 (metagenomic species pangenome msp_1458)
Subsystem of Gut microbiome atlas model msp_1458, a genome-scale metabolic model of [Christensenellaceae] bacterium Phil10 (metagenomic species pangenome msp_1458). It holds 147 reactions.
The model file names no subsystems; reactions are grouped by the subsystem or pathway that their identifiers have in BiGG, VMH, KEGG or MetaCyc, so a group may be only a fragment of its pathway.

1. t_Cl
   Cl- [boundary] ⇌ Cl- [cytosol]

2. t_Sulfate
   Sulfate [boundary] ⇌ Sulfate [cytosol]

3. t_Cu2+
   Cu2+ [boundary] ⇌ Cu2+ [cytosol]

4. t_Mg
   Mg [boundary] ⇌ Mg [cytosol]

5. t_Ca2+
   Ca2+ [boundary] ⇌ Ca2+ [cytosol]

6. t_NH3
   NH3 [boundary] ⇌ NH3 [cytosol]

7. t_H2O
   H2O [boundary] ⇌ H2O [cytosol]

8. t_Biomass
   Biomass [boundary] ⇌ Biomass [cytosol]

9. t_Butyrate
   Butyrate [boundary] ⇌ Butyrate [cytosol]

10. t_D-Lactate
   D-Lactate [boundary] ⇌ D-Lactate [cytosol]

11. t_Ethanol
   Ethanol [boundary] ⇌ Ethanol [cytosol]

12. t_Formate
   Formate [boundary] ⇌ Formate [cytosol]

13. t_H2
   H2 [boundary] ⇌ H2 [cytosol]

14. t_L-Lactate
   L-Lactate [boundary] ⇌ L-Lactate [cytosol]

15. t_Nitrite
   Nitrite [boundary] ⇌ Nitrite [cytosol]

16. t_Phosphate
   Phosphate [boundary] ⇌ Phosphate [cytosol]

17. t_Propionate
   Propionate [boundary] ⇌ Propionate [cytosol]

18. t_O2
   O2 [boundary] ⇌ O2 [cytosol]

19. t_D-Glucose
   D-Glucose [boundary] ⇌ D-Glucose [cytosol]

20. t_CO2
   CO2 [boundary] ⇌ CO2 [cytosol]

21. t_Acetate
   Acetate [boundary] ⇌ Acetate [cytosol]

22. t_Succinate
   Succinate [boundary] ⇌ Succinate [cytosol]

23. t_(S,S)-2,3-Butanediol
   (S,S)-2,3-Butanediol [boundary] ⇌ (S,S)-2,3-Butanediol [cytosol]

24. t_H2S
   H2S [boundary] ⇌ H2S [cytosol]

25. t_Fe2
   Fe2+ [boundary] ⇌ Fe2+ [cytosol]

26. t_fe3
   fe3 [boundary] ⇌ fe3 [cytosol]

27. t_Acetaldehyde
   Acetaldehyde [boundary] ⇌ Acetaldehyde [cytosol]

28. t_Adenosine
   Adenosine [boundary] ⇌ Adenosine [cytosol]

29. t_AMP
   AMP [boundary] ⇌ AMP [cytosol]

30. t_Amylotriose
   Amylotriose [boundary] ⇌ Amylotriose [cytosol]

31. t_BIOT
   BIOT [boundary] ⇌ BIOT [cytosol]

32. t_Choline
   Choline [boundary] ⇌ Choline [cytosol]

33. t_Cytidine
   Cytidine [boundary] ⇌ Cytidine [cytosol]

34. t_Cytosine
   Cytosine [boundary] ⇌ Cytosine [cytosol]

35. t_DAlanine
   D-Alanine [boundary] ⇌ D-Alanine [cytosol]

36. t_Deoxyadenosine
   Deoxyadenosine [boundary] ⇌ Deoxyadenosine [cytosol]

37. t_Deoxyguanosine
   Deoxyguanosine [boundary] ⇌ Deoxyguanosine [cytosol]

38. t_Deoxyinosine
   Deoxyinosine [boundary] ⇌ Deoxyinosine [cytosol]

39. t_Deoxyuridine
   Deoxyuridine [boundary] ⇌ Deoxyuridine [cytosol]

40. t_DRibose
   D-Ribose [boundary] ⇌ D-Ribose [cytosol]

41. t_Glycerol
   Glycerol [boundary] ⇌ Glycerol [cytosol]

42. t_GSH
   GSH [boundary] ⇌ GSH [cytosol]

43. t_Guanine
   Guanine [boundary] ⇌ Guanine [cytosol]

44. t_H2S2O3
   H2S2O3 [boundary] ⇌ H2S2O3 [cytosol]

45. t_Heme
   Heme [boundary] ⇌ Heme [cytosol]

46. t_Homocysteine
   Homocysteine [boundary] ⇌ Homocysteine [cytosol]

47. t_HYXN
   HYXN [boundary] ⇌ HYXN [cytosol]

48. t_Inosine
   Inosine [boundary] ⇌ Inosine [cytosol]

49. t_LACT
   LACT [boundary] ⇌ LACT [cytosol]

50. t_LAlanine
   L-Alanine [boundary] ⇌ L-Alanine [cytosol]

51. t_LArginine
   L-Arginine [boundary] ⇌ L-Arginine [cytosol]

52. t_LAsparagine
   L-Asparagine [boundary] ⇌ L-Asparagine [cytosol]

53. t_LAspartate
   L-Aspartate [boundary] ⇌ L-Aspartate [cytosol]

54. t_LCysteine
   L-Cysteine [boundary] ⇌ L-Cysteine [cytosol]

55. t_LGlutamate
   L-Glutamate [boundary] ⇌ L-Glutamate [cytosol]

56. t_LGlutamine
   L-Glutamine [boundary] ⇌ L-Glutamine [cytosol]

57. t_LHistidine
   L-Histidine [boundary] ⇌ L-Histidine [cytosol]

58. t_LInositol
   L-Inositol [boundary] ⇌ L-Inositol [cytosol]

59. t_LIsoleucine
   L-Isoleucine [boundary] ⇌ L-Isoleucine [cytosol]

60. t_LLeucine
   L-Leucine [boundary] ⇌ L-Leucine [cytosol]

61. t_LLysine
   L-Lysine [boundary] ⇌ L-Lysine [cytosol]

62. t_LMethionine
   L-Methionine [boundary] ⇌ L-Methionine [cytosol]

63. t_LPhenylalanine
   L-Phenylalanine [boundary] ⇌ L-Phenylalanine [cytosol]

64. t_LThreonine
   L-Threonine [boundary] ⇌ L-Threonine [cytosol]

65. t_LTryptophan
   L-Tryptophan [boundary] ⇌ L-Tryptophan [cytosol]

66. t_LTyrosine
   L-Tyrosine [boundary] ⇌ L-Tyrosine [cytosol]

67. t_LValine
   L-Valine [boundary] ⇌ L-Valine [cytosol]

68. t_Maltose
   Maltose [boundary] ⇌ Maltose [cytosol]

69. t_Niacin
   Niacin [boundary] ⇌ Niacin [cytosol]

70. t_Ornithine
   Ornithine [boundary] ⇌ Ornithine [cytosol]

71. t_PPi
   PPi [boundary] ⇌ PPi [cytosol]

72. t_XAN
   XAN [boundary] ⇌ XAN [cytosol]

73. t_5Deoxyadenosine
   5'-Deoxyadenosine [boundary] ⇌ 5'-Deoxyadenosine [cytosol]

74. t_Acetoacetate
   Acetoacetate [boundary] ⇌ Acetoacetate [cytosol]

75. t_Citrate
   Citrate [boundary] ⇌ Citrate [cytosol]

76. t_CysGly
   Cys-Gly [boundary] ⇌ Cys-Gly [cytosol]

77. t_Glycine
   Glycine [boundary] ⇌ Glycine [cytosol]

78. t_Glycolaldehyde
   Glycolaldehyde [boundary] ⇌ Glycolaldehyde [cytosol]

79. t_LProline
   L-Proline [boundary] ⇌ L-Proline [cytosol]

80. t_Maltohexaose
   Maltohexaose [boundary] ⇌ Maltohexaose [cytosol]

81. t_Methanol
   Methanol [boundary] ⇌ Methanol [cytosol]

82. t_NAcetylDglucosamine
   N-Acetyl-D-glucosamine [boundary] ⇌ N-Acetyl-D-glucosamine [cytosol]

83. t_Putrescine
   Putrescine [boundary] ⇌ Putrescine [cytosol]

84. t_Pyridoxal
   Pyridoxal [boundary] ⇌ Pyridoxal [cytosol]

85. t_Riboflavin
   Riboflavin [boundary] ⇌ Riboflavin [cytosol]

86. t_Salicin
   Salicin [boundary] ⇌ Salicin [cytosol]

87. t_Sorbitol
   Sorbitol [boundary] ⇌ Sorbitol [cytosol]

88. t_Spermidine
   Spermidine [boundary] ⇌ Spermidine [cytosol]

89. t_Sucrose
   Sucrose [boundary] ⇌ Sucrose [cytosol]

90. t_Taurine
   Taurine [boundary] ⇌ Taurine [cytosol]

91. t_Thiamin
   Thiamin [boundary] ⇌ Thiamin [cytosol]

92. t_Thymidine
   Thymidine [boundary] ⇌ Thymidine [cytosol]

93. t_Thyminose
   Thyminose [boundary] ⇌ Thyminose [cytosol]

94. t_TRHL
   TRHL [boundary] ⇌ TRHL [cytosol]

95. t_Uracil
   Uracil [boundary] ⇌ Uracil [cytosol]

96. t_Uridine
   Uridine [boundary] ⇌ Uridine [cytosol]

97. t_Ursin
   Ursin [boundary] ⇌ Ursin [cytosol]

98. t_Mn2+
   Mn2+ [boundary] ⇌ Mn2+ [cytosol]

99. t_Formaldehyde
   Formaldehyde [boundary] ⇌ Formaldehyde [cytosol]

100. t_Fumarate
   Fumarate [boundary] ⇌ Fumarate [cytosol]

101. t_Adenine
   Adenine [boundary] ⇌ Adenine [cytosol]

102. t_Nicotinamide
   Nicotinamide [boundary] ⇌ Nicotinamide [cytosol]

103. t_4-Hydroxybenzoate
   4-Hydroxybenzoate [boundary] ⇌ 4-Hydroxybenzoate [cytosol]

104. t_Co2+
   Co2+ [boundary] ⇌ Co2+ [cytosol]

105. t_D-Glutamate
   D-Glutamate [boundary] ⇌ D-Glutamate [cytosol]

106. t_Chorismate
   Chorismate [boundary] ⇌ Chorismate [cytosol]

107. t_Folate
   Folate [boundary] ⇌ Folate [cytosol]

108. t_Siroheme
   Siroheme [boundary] ⇌ Siroheme [cytosol]

109. t_Menaquinone 7
   Menaquinone 7 [boundary] ⇌ Menaquinone 7 [cytosol]

110. NADH dehydrogenase (menaquinone-7 & 4 protons) (rxn13727), EC 1.6.5.3
   NADH [cytosol] + 5 H+ [cytosol] + Menaquinone 7 [cytosol] → NAD [cytosol] + mql7 [cytosol] + 4 H+ [extracellularC]

111. NADH dehydrogenase (Menaquinone 7 & 2 protons) (rxn12665)
   NADH [cytosol] + 3 H+ [cytosol] + Menaquinone 7 [cytosol] → NAD [cytosol] + mql7 [cytosol] + 2 H+ [extracellularC]

112. t_2-Demethylmenaquinone 8
   2-Demethylmenaquinone 8 [boundary] ⇌ 2-Demethylmenaquinone 8 [cytosol]

113. NADH dehydrogenase (demethylmenaquinone-8 & 3 protons) (periplasm) (rxn08974), EC 1.6.5.3
   NADH [cytosol] + 2-Demethylmenaquinone 8 [cytosol] + H+ [extracellularC] → NAD [cytosol] + 2-Demethylmenaquinol 8 [cytosol]

114. NADH dehydrogenase (demethylmenaquinone-8 & 2.8 protons) (rxn10124), EC 1.6.5.3
   NADH [cytosol] + 3.8 H+ [cytosol] + 2-Demethylmenaquinone 8 [cytosol] → NAD [cytosol] + 2-Demethylmenaquinol 8 [cytosol] + 2.8 H+ [extracellularC]

115. t_Menaquinone 8
   Menaquinone 8 [boundary] ⇌ Menaquinone 8 [cytosol]

116. NADH dehydrogenase (menaquinone-8 & 3 protons) (periplasm) (rxn08973), EC 1.6.5.3
   NADH [cytosol] + 4 H+ [cytosol] + Menaquinone 8 [cytosol] → NAD [cytosol] + Menaquinol 8 [cytosol] + 3 H+ [extracellularC]

117. NADH dehydrogenase (menaquinone-8 & 2 protons) (rxn10123), EC 1.6.5.3
   NADH [cytosol] + 3 H+ [cytosol] + Menaquinone 8 [cytosol] → NAD [cytosol] + Menaquinol 8 [cytosol] + 2 H+ [extracellularC]

118. t_Ubiquinone-8
   Ubiquinone-8 [boundary] ⇌ Ubiquinone-8 [cytosol]

119. t_2-Oxobutyrate
   2-Oxobutyrate [boundary] ⇌ 2-Oxobutyrate [cytosol]

120. t_3MOP
   3MOP [boundary] ⇌ 3MOP [cytosol]

121. t_Glycerol-3-phosphate
   Glycerol-3-phosphate [boundary] ⇌ Glycerol-3-phosphate [cytosol]

122. t_H+
   H+ [boundary] ⇌ H+ [cytosol]

123. t_Nicotinamide ribonucleotide
   Nicotinamide ribonucleotide [boundary] ⇌ Nicotinamide ribonucleotide [cytosol]

124. t_PAN
   PAN [boundary] ⇌ PAN [cytosol]

125. t_Pyridoxal phosphate
   Pyridoxal phosphate [boundary] ⇌ Pyridoxal phosphate [cytosol]

126. t_Zn2+
   Zn2+ [boundary] ⇌ Zn2+ [cytosol]

127. t_1,2-Diacyl-sn-glycerol dioctadecanoyl
   1,2-Diacyl-sn-glycerol dioctadecanoyl [boundary] ⇌ 1,2-Diacyl-sn-glycerol dioctadecanoyl [cytosol]

128. t_meso-2,6-Diaminopimelate
   meso-2,6-Diaminopimelate [boundary] ⇌ meso-2,6-Diaminopimelate [cytosol]

129. t_L-Serine
   L-Serine [boundary] ⇌ L-Serine [cytosol]

130. t_D-Fructose
   D-Fructose [boundary] ⇌ D-Fructose [cytosol]

131. t_D-Mannose
   D-Mannose [boundary] ⇌ D-Mannose [cytosol]

132. t_beta D-Galactose
   beta D-Galactose [boundary] ⇌ beta D-Galactose [cytosol]

133. t_L-Fucose
   L-Fucose [boundary] ⇌ L-Fucose [cytosol]

134. t_Starch
   Starch [boundary] ⇌ Starch [cytosol]

135. t_octanoate
   octanoate [boundary] ⇌ octanoate [cytosol]

136. t_Melibiose
   Melibiose [boundary] ⇌ Melibiose [cytosol]

137. t_Amylose
   Amylose [boundary] ⇌ Amylose [cytosol]

138. t_Raffinose_Melitose
   Melitose [boundary] ⇌ Melitose [cytosol]

139. t_Isovaleric_acid
   Isovaleric acid [boundary] ⇌ Isovaleric acid [cytosol]

140. t_H2O2
   H2O2 [boundary] ⇌ H2O2 [cytosol]

141. t_Nitric_oxide
   NO [boundary] ⇌ NO [cytosol]

142. NADH dehydrogenase (ubiquinone-8 & 3 protons) (periplasm) (rxn08972), EC 1.6.5.3
   NADH [cytosol] + 4 H+ [cytosol] + Ubiquinone-8 [cytosol] → NAD [cytosol] + Ubiquinol-8 [cytosol] + 3 H+ [extracellularC]

143. NADH:ubiquinone oxidoreductase (rxn06111), EC 1.6.5.3, 1.6.99.3
   QH2 [cytosol] → Q [cytosol] + 2 H+ [extracellularC]

144. NADH dehydrogenase (ubiquinone-8 & 4 protons) (rxn13726), EC 1.6.5.3
   NADH [cytosol] + 5 H+ [cytosol] + Ubiquinone-8 [cytosol] → NAD [cytosol] + Ubiquinol-8 [cytosol] + 4 H+ [extracellularC]

145. NADH dehydrogenase (methylmenaquinone-7 & 4 protons) (rxn13729), EC 1.6.5.3
   NADH [cytosol] + 5 H+ [cytosol] + methylmenaquinone 7 [cytosol] → NAD [cytosol] + methymenaquinol 7 [cytosol] + 4 H+ [extracellularC]

146. NADH dehydrogenase (ubiquinone-8 & 3.5 protons) (rxn10122), EC 1.6.5.3
   NADH [cytosol] + 4.5 H+ [cytosol] + Ubiquinone-8 [cytosol] → NAD [cytosol] + Ubiquinol-8 [cytosol] + 3.5 H+ [extracellularC]

147. t_Sulfite
   Sulfite [boundary] ⇌ Sulfite [cytosol]